Pathway: Homologous recombination - Listeria monocytogenes CFSAN006122
KEGG pathway lmv03440
Organism: Listeria monocytogenes CFSAN006122 (Prokaryotes > Bacteria > Bacilli > Listeria)
Genes are placed on KEGG's reference pathway by orthology. The organism may not use every step.
Class: Genetic Information Processing > Replication and repair

[Genes]
- recJ (Y193_08080): single-stranded-DNA-specific exonuclease RecJ [K07462; EC 3.1.-.-]
- ssb (Y193_01020): single-stranded DNA-binding protein [K03111]
- ssb (Y193_03095): single-stranded DNA-binding protein [K03111]
- recF (Y193_01275): DNA replication/repair protein RecF [K03629]
- recO (Y193_08405): DNA repair protein RecO [K03584]
- recR (Y193_02075): recombination protein RecR [K06187]
- recA (Y193_08715): recombinase RecA [K03553]
- polA (Y193_07875): DNA polymerase I [K02335; EC 2.7.7.7]
- ruvA (Y193_08040): Holliday junction branch migration protein RuvA [K03550]
- ruvB (Y193_08045): Holliday junction branch migration DNA helicase RuvB [K03551; EC 5.6.2.4]
- recG (Y193_06510): ATP-dependent DNA helicase RecG [K03655; EC 5.6.2.4]
- Y193_08160: ATP-dependent RecD-like DNA helicase [K03581; EC 3.1.11.5]
- dnaE (Y193_07830): DNA polymerase III subunit alpha [K02337; EC 2.7.7.7]
- Y193_09110: DNA polymerase III subunit alpha [K03763; EC 2.7.7.7]
- dnaN (Y193_01290): DNA polymerase III subunit beta [K02338; EC 2.7.7.7]
- dnaX (Y193_02065): DNA polymerase III subunit gamma/tau [K02343; EC 2.7.7.7]
- holA (Y193_08300): DNA polymerase III subunit delta [K02340; EC 2.7.7.7]
- holB (Y193_00390): DNA polymerase III subunit delta' [K02341; EC 2.7.7.7]
- priA (Y193_06445): primosomal protein N' [K04066; EC 5.6.2.4]
